One subsystem of Pseudomonas_syringae_pv__tomato_DC3000_SEED_model (roschlec/phdproject), a genome-scale metabolic model of Pseudomonas syringae: 7 reactions and 14 genes.
The model file names no subsystems; reactions are grouped by the subsystem or pathway that their identifiers have in BiGG, VMH, KEGG or MetaCyc, so a group may be only a fragment of its pathway.

- Glucose-1-phosphate + TTP <-> PPi + dTDPglucose in the cytosol_0. dTTP:alpha-D-glucose-1-phosphate thymidylyltransferase (EC 2.7.7.24), encoded by fig|6666666.380013.peg.1143.
- dTDPglucose -> H2O + dTDP-4-oxo-6-deoxy-D-glucose in the cytosol_0. dTDPglucose 4,6-hydro-lyase (EC 4.2.1.46), encoded by fig|6666666.380013.peg.1145 or fig|6666666.380013.peg.5736.
- dTDP-4-oxo-6-deoxy-D-glucose <-> dTDP-4-oxo-L-rhamnose in the cytosol_0. dTDP-4-dehydro-6-deoxy-D-glucose 3,5-epimerase (EC 5.1.3.13), encoded by fig|6666666.380013.peg.1140 or fig|6666666.380013.peg.5737.
- NADP + dTDP-rhamnose <-> NADPH + H+ + dTDP-4-oxo-L-rhamnose in the cytosol_0. dTDP-6-deoxy-L-mannose:NADP+ 4-oxidoreductase (EC 1.1.1.133), encoded by (fig|6666666.380013.peg.724 or fig|6666666.380013.peg.1144) or (fig|6666666.380013.peg.1144 or fig|6666666.380013.peg.724).
- H2O + Inositol 3-phosphate -> Phosphate + L-Inositol in the cytosol_0. 1D myo Inositol 3 phosphate phosphohydrolase (EC 3.1.3.25), encoded by fig|6666666.380013.peg.703 or fig|6666666.380013.peg.1506.
- NAD + L-Inositol <-> NADH + H+ + 2-Inosose in the cytosol_0. myo-Inositol:NAD+ 2-oxidoreductase (EC 1.1.1.18), encoded by fig|6666666.380013.peg.2870 or fig|6666666.380013.peg.3192 or fig|6666666.380013.peg.3222 or fig|6666666.380013.peg.3703.
- ATP + D-Glucose <-> ADP + H+ + D-glucose-6-phosphate in the cytosol_0. ATP:D-glucose 6-phosphotransferase (EC 2.7.1.1, 2.7.1.2), encoded by fig|6666666.380013.peg.1370.

Genes: fig|6666666.380013.peg.1140, fig|6666666.380013.peg.5737, fig|6666666.380013.peg.1145, fig|6666666.380013.peg.5736, fig|6666666.380013.peg.2870, fig|6666666.380013.peg.3192, fig|6666666.380013.peg.3222, fig|6666666.380013.peg.3703, fig|6666666.380013.peg.1143, fig|6666666.380013.peg.703, fig|6666666.380013.peg.1506, fig|6666666.380013.peg.1370, fig|6666666.380013.peg.724, fig|6666666.380013.peg.1144

Subsystem: Streptomycin biosynthesis